Citric Acid Cycle in Plasmodium cynomolgi strain B
Subsystem of Plasmodium cynomolgi strain B_GCF_000321355.1.faa (wupeng1998/PEAR), a genome-scale metabolic model of Plasmodium cynomolgi strain B. It holds 5 reactions and 3 genes.
The model file names no subsystems; reactions are grouped by the subsystem or pathway that their identifiers have in BiGG, VMH, KEGG or MetaCyc, so a group may be only a fragment of its pathway.

- 2-Oxoglutarate + CoA + NAD+ → CO2 + NADH + Succinyl-CoA in the cytosol. 2-Oxogluterate dehydrogenase (EC 1.2.1.52, 1.2.4.2, 1.8.1.4, 2.3.1.61), no gene assigned.
- L-Malate + NAD+ ⇌ H+ + NADH + Oxaloacetate in the cytosol. Malate dehydrogenase (EC 1.1.1.299, 1.1.1.37), encoded by XP_004223317.1 or XP_004223760.1.
- Acetyl-CoA + H2O + Oxaloacetate → Citrate + CoA + H+ in the cytosol. Citrate synthase (EC 2.3.3.1, 2.3.3.16, 2.3.3.3), no gene assigned.
- Citrate ⇌ Cis-Aconitate + H2O in the cytosol. Aconitase (half-reaction A, Citrate hydro-lyase) (EC 4.2.1.3), encoded by XP_004223595.1.
- Cis-Aconitate + H2O ⇌ Isocitrate in the cytosol. Aconitase (half-reaction B, Isocitrate hydro-lyase) (EC 4.2.1.3), encoded by XP_004223595.1.